Tepidimicrobiaceae_MAG_04_testmultiplegenomes (TheMEMOLab/SalmonMicrobialGenomeAtlas_SMGA): Glycerophospholipid metabolism
Organism: an organism or community that the file does not name
52 reactions and 11 genes.

1. diacylglycerol kinase (n-C12:0) (DAGK120)
   1,2-Diacyl-sn-glycerol (didodecanoyl, n-C12:0) + ATP → ADP + H+ + 1,2-didodecanoyl-sn-glycerol 3-phosphate  (cytosol)
   Genes: Tepidimicrobiaceae_MAG_04__testmultiplegenomes.RAST.CDS.1480

2. CDP-diacylglycerol synthetase (n-C12:0) (DASYN120), EC 2.7.7.41
   CTP + H+ + 1,2-didodecanoyl-sn-glycerol 3-phosphate → CDP-1,2-didodecanoylglycerol + Diphosphate  (cytosol)
   Genes: Tepidimicrobiaceae_MAG_04__testmultiplegenomes.RAST.CDS.329

3. Phosphatidylglycerol synthase (n-C12:0) (PGSA120), EC 2.7.8.5
   CDP-1,2-didodecanoylglycerol + Glycerol 3-phosphate → CMP + H+ + Phosphatidylglycerophosphate (didodecanoyl, n-C12:0)  (cytosol)
   Genes: Tepidimicrobiaceae_MAG_04__testmultiplegenomes.RAST.CDS.1245 or Tepidimicrobiaceae_MAG_04__testmultiplegenomes.RAST.CDS.2083 or Tepidimicrobiaceae_MAG_04__testmultiplegenomes.RAST.CDS.96

4. diacylglycerol kinase (n-C14:0) (DAGK140)
   1,2-Diacyl-sn-glycerol (ditetradecanoyl, n-C14:0) + ATP → ADP + H+ + 1,2-ditetradecanoyl-sn-glycerol 3-phosphate  (cytosol)
   Genes: Tepidimicrobiaceae_MAG_04__testmultiplegenomes.RAST.CDS.1480

5. CDP-diacylglycerol synthetase (n-C14:0) (DASYN140), EC 2.7.7.41
   CTP + H+ + 1,2-ditetradecanoyl-sn-glycerol 3-phosphate → CDP-1,2-ditetradecanoylglycerol + Diphosphate  (cytosol)
   Genes: Tepidimicrobiaceae_MAG_04__testmultiplegenomes.RAST.CDS.329

6. Phosphatidylglycerol synthase (n-C14:0) (PGSA140)
   CDP-1,2-ditetradecanoylglycerol + Glycerol 3-phosphate → CMP + H+ + Phosphatidylglycerophosphate (ditetradecanoyl, n-C14:0)  (cytosol)
   Genes: Tepidimicrobiaceae_MAG_04__testmultiplegenomes.RAST.CDS.96 or Tepidimicrobiaceae_MAG_04__testmultiplegenomes.RAST.CDS.2083 or Tepidimicrobiaceae_MAG_04__testmultiplegenomes.RAST.CDS.1245

7. diacylglycerol kinase (n-C14:1) (DAGK141)
   1,2-Diacyl-sn-glycerol (ditetradec-7-enoyl, n-C14:1) + ATP → ADP + H+ + 1,2-ditetradec-7-enoyl-sn-glycerol 3-phosphate  (cytosol)
   Genes: Tepidimicrobiaceae_MAG_04__testmultiplegenomes.RAST.CDS.1480

8. CDP-diacylglycerol synthetase (n-C14:1) (DASYN141), EC 2.7.7.41
   CTP + H+ + 1,2-ditetradec-7-enoyl-sn-glycerol 3-phosphate → CDP-1,2-ditetradec-7-enoylglycerol + Diphosphate  (cytosol)
   Genes: Tepidimicrobiaceae_MAG_04__testmultiplegenomes.RAST.CDS.329

9. Phosphatidylglycerol synthase (n-C14:1) (PGSA141)
   CDP-1,2-ditetradec-7-enoylglycerol + Glycerol 3-phosphate → CMP + H+ + Phosphatidylglycerophosphate (ditetradec-7-enoyl, n-C14:1)  (cytosol)
   Genes: Tepidimicrobiaceae_MAG_04__testmultiplegenomes.RAST.CDS.1245 or Tepidimicrobiaceae_MAG_04__testmultiplegenomes.RAST.CDS.2083 or Tepidimicrobiaceae_MAG_04__testmultiplegenomes.RAST.CDS.96

10. diacylglycerol kinase (n-C16:0) (DAGK160), EC 2.7.1.107
   1,2-Diacyl-sn-glycerol (dihexadecanoyl, n-C16:0) + ATP → ADP + H+ + 1,2-dihexadecanoyl-sn-glycerol 3-phosphate  (cytosol)
   Genes: Tepidimicrobiaceae_MAG_04__testmultiplegenomes.RAST.CDS.1480

11. CDP-diacylglycerol synthetase (n-C16:0) (DASYN160), EC 2.7.7.41
   CTP + H+ + 1,2-dihexadecanoyl-sn-glycerol 3-phosphate → CDP-1,2-dihexadecanoylglycerol + Diphosphate  (cytosol)
   Genes: Tepidimicrobiaceae_MAG_04__testmultiplegenomes.RAST.CDS.329

12. Phosphatidylglycerol synthase (n-C16:0) (PGSA160), EC 2.7.8.5
   CDP-1,2-dihexadecanoylglycerol + Glycerol 3-phosphate → CMP + H+ + Phosphatidylglycerophosphate (dihexadecanoyl, n-C16:0)  (cytosol)
   Genes: Tepidimicrobiaceae_MAG_04__testmultiplegenomes.RAST.CDS.1245 or Tepidimicrobiaceae_MAG_04__testmultiplegenomes.RAST.CDS.2083 or Tepidimicrobiaceae_MAG_04__testmultiplegenomes.RAST.CDS.96

13. diacylglycerol kinase (n-C16:1) (DAGK161)
   1,2-Diacyl-sn-glycerol (dihexadec-9-enoyl, n-C16:1) + ATP → ADP + H+ + 1,2-dihexadec-9-enoyl-sn-glycerol 3-phosphate  (cytosol)
   Genes: Tepidimicrobiaceae_MAG_04__testmultiplegenomes.RAST.CDS.1480

14. CDP-diacylglycerol synthetase (n-C16:1) (DASYN161), EC 2.7.7.41
   CTP + H+ + 1,2-dihexadec-9-enoyl-sn-glycerol 3-phosphate → CDP-1,2-dihexadec-9-enoylglycerol + Diphosphate  (cytosol)
   Genes: Tepidimicrobiaceae_MAG_04__testmultiplegenomes.RAST.CDS.329

15. Phosphatidylglycerol synthase (n-C16:1) (PGSA161), EC 2.7.8.5
   CDP-1,2-dihexadec-9-enoylglycerol + Glycerol 3-phosphate → CMP + H+ + Phosphatidylglycerophosphate (dihexadec-9-enoyl, n-C16:1)  (cytosol)
   Genes: Tepidimicrobiaceae_MAG_04__testmultiplegenomes.RAST.CDS.1245 or Tepidimicrobiaceae_MAG_04__testmultiplegenomes.RAST.CDS.96 or Tepidimicrobiaceae_MAG_04__testmultiplegenomes.RAST.CDS.2083

16. diacylglycerol kinase (n-C18:0) (DAGK180)
   1,2-Diacyl-sn-glycerol (dioctadecanoyl, n-C18:0) + ATP → ADP + H+ + 1,2-dioctadecanoyl-sn-glycerol 3-phosphate  (cytosol)
   Genes: Tepidimicrobiaceae_MAG_04__testmultiplegenomes.RAST.CDS.1480

17. cardiolipin hydrolase periplasm n C18 0 (CLPNH180)
   H+ + 1,2-dioctadecanoyl-sn-glycerol 3-phosphate + Phosphatidylglycerol (dioctadecanoyl, n-C18:0) → cardiolipin (tetraoctadecanoyl, n-C18:0) + H2O  (cytosol)

18. CDP-diacylglycerol synthetase (n-C18:0) (DASYN180), EC 2.7.7.41
   CTP + H+ + 1,2-dioctadecanoyl-sn-glycerol 3-phosphate → CDP-1,2-dioctadecanoylglycerol + Diphosphate  (cytosol)
   Genes: Tepidimicrobiaceae_MAG_04__testmultiplegenomes.RAST.CDS.329

19. Phosphatidylglycerol synthase (n-C18:0) (PGSA180), EC 2.7.8.5
   CDP-1,2-dioctadecanoylglycerol + Glycerol 3-phosphate → CMP + H+ + Phosphatidylglycerophosphate (dioctadecanoyl, n-C18:0)  (cytosol)
   Genes: Tepidimicrobiaceae_MAG_04__testmultiplegenomes.RAST.CDS.1245 or Tepidimicrobiaceae_MAG_04__testmultiplegenomes.RAST.CDS.2083 or Tepidimicrobiaceae_MAG_04__testmultiplegenomes.RAST.CDS.96

20. phosphatidylglycerol phosphate phosphatase (n-C18:0) (PGPP180), EC 3.1.3.27
   H2O + Phosphatidylglycerophosphate (dioctadecanoyl, n-C18:0) → Phosphatidylglycerol (dioctadecanoyl, n-C18:0) + phosphate  (cytosol)

21. Phosphatidylserine syntase (n-C18:0) (PSSA180), EC 2.7.8.8
   CDP-1,2-dioctadecanoylglycerol + L-serine → CMP + H+ + phosphatidylserine (dioctadecanoyl, n-C18:0)  (cytosol)

22. Phosphatidylserine decarboxylase (n-C18:0) (PSD180), EC 4.1.1.65
   H+ + phosphatidylserine (dioctadecanoyl, n-C18:0) → CO2 + phosphatidylethanolamine (dioctadecanoyl, n-C18:0)  (cytosol)

23. diacylglycerol kinase (n-C18:1) (DAGK181)
   1,2-Diacyl-sn-glycerol (dioctadec-11-enoyl, n-C18:1) + ATP → ADP + H+ + 1,2-dioctadec-11-enoyl-sn-glycerol 3-phosphate  (cytosol)
   Genes: Tepidimicrobiaceae_MAG_04__testmultiplegenomes.RAST.CDS.1480

24. CDP-diacylglycerol synthetase (n-C18:1) (DASYN181), EC 2.7.7.41
   CTP + H+ + 1,2-dioctadec-11-enoyl-sn-glycerol 3-phosphate → CDP-1,2-dioctadec-11-enoylglycerol + Diphosphate  (cytosol)
   Genes: Tepidimicrobiaceae_MAG_04__testmultiplegenomes.RAST.CDS.329

25. Phosphatidylglycerol synthase (n-C18:1) (PGSA181), EC 2.7.8.5
   CDP-1,2-dioctadec-11-enoylglycerol + Glycerol 3-phosphate → CMP + H+ + Phosphatidylglycerophosphate (dioctadec-11-enoyl, n-C18:1)  (cytosol)
   Genes: Tepidimicrobiaceae_MAG_04__testmultiplegenomes.RAST.CDS.1245 or Tepidimicrobiaceae_MAG_04__testmultiplegenomes.RAST.CDS.96 or Tepidimicrobiaceae_MAG_04__testmultiplegenomes.RAST.CDS.2083

26. glycerol-3-phosphate acyltransferase (C12:0) (G3PAT120), EC 2.3.1.15
   Dodecanoyl-ACP (n-C12:0ACP) + Glycerol 3-phosphate → 1-acyl-sn-glycerol 3-phosphate(2-) + acyl carrier protein  (cytosol)
   Genes: Tepidimicrobiaceae_MAG_04__testmultiplegenomes.RAST.CDS.866 or Tepidimicrobiaceae_MAG_04__testmultiplegenomes.RAST.CDS.874

27. hexadecanoyl-ACP[acyl-carrier-protein] transferase (PMTCOATA)
   CoA + Palmitoyl-ACP (n-C16:0ACP) ⇌ acyl carrier protein + Palmitoyl-CoA (n-C16:0CoA)  (cytosol)
   Genes: Tepidimicrobiaceae_MAG_04__testmultiplegenomes.RAST.CDS.18

28. stearyl-ACP[acyl-carrier-protein] transferase (STCOATA)
   CoA + Octadecanoyl-ACP (n-C18:0ACP) ⇌ acyl carrier protein + Stearoyl-CoA (n-C18:0CoA)  (cytosol)
   Genes: Tepidimicrobiaceae_MAG_04__testmultiplegenomes.RAST.CDS.18

29. tetradecanoyl-ACP[acyl-carrier-protein] transferase (TDCOATA)
   CoA + Myristoyl-ACP (n-C14:0ACP) ⇌ acyl carrier protein + Tetradecanoyl-CoA (n-C14:0CoA)  (cytosol)
   Genes: Tepidimicrobiaceae_MAG_04__testmultiplegenomes.RAST.CDS.18

30. glycerol-3-phosphate acyltransferase (C14:1) (G3PAT141), EC 2.3.1.15
   Glycerol 3-phosphate + cis-tetradec-7-enoyl-[acyl-carrier protein] (n-C14:1) → 1-tetradec-7-enoyl-sn-glycerol 3-phosphate + acyl carrier protein  (cytosol)
   Genes: Tepidimicrobiaceae_MAG_04__testmultiplegenomes.RAST.CDS.874 or Tepidimicrobiaceae_MAG_04__testmultiplegenomes.RAST.CDS.866

31. glycerol-3-phosphate acyltransferase (C16:0) (G3PAT160), EC 2.3.1.15
   Glycerol 3-phosphate + Palmitoyl-ACP (n-C16:0ACP) → 1-hexadecanoyl-sn-glycerol 3-phosphate + acyl carrier protein  (cytosol)
   Genes: Tepidimicrobiaceae_MAG_04__testmultiplegenomes.RAST.CDS.866 or Tepidimicrobiaceae_MAG_04__testmultiplegenomes.RAST.CDS.874

32. Glycerol-3-Phosphate Dehydrogenase (NAD) (G3PD1), EC 1.1.1.8, 1.1.1.94
   Glycerol 3-phosphate + NAD+ ⇌ Dihydroxyacetone phosphate + H+ + NADH  (cytosol)
   Genes: Tepidimicrobiaceae_MAG_04__testmultiplegenomes.RAST.CDS.1134

33. glycerol-3-phosphate dehydrogenase (NADP) (G3PD2), EC 1.1.1.94
   Glycerol 3-phosphate + NADP+ → Dihydroxyacetone phosphate + H+ + NADPH  (cytosol)
   Genes: Tepidimicrobiaceae_MAG_04__testmultiplegenomes.RAST.CDS.1134

34. anteisoheptadecanoyl-Diacylglycerol kinase (IAHDGK)
   1,2-Dianteisoheptadecanoyl-sn-glycerol + ATP → ADP + H+ + 1,2-dianteisoheptadecanoyl-sn-glycerol 3-phosphate (14-methyl-hexadecanoyl, anteiso-C17)  (cytosol)
   Genes: Tepidimicrobiaceae_MAG_04__testmultiplegenomes.RAST.CDS.1480

35. anteisoheptadecanoyl-phosphatidate cytidylyltransferase (DASYNAI17)
   CTP + H+ + 1,2-dianteisoheptadecanoyl-sn-glycerol 3-phosphate (14-methyl-hexadecanoyl, anteiso-C17) → CDP-1,2-dianteisoheptadecanoylglycerol (14-methyl-hexadecanoyl, anteiso-C17) + Diphosphate  (cytosol)
   Genes: Tepidimicrobiaceae_MAG_04__testmultiplegenomes.RAST.CDS.329

36. anteisoheptadecanoyl-CDPdiacylglycerolsn-glycerol-3-phosphate 3-phosphatidyltransferase (PGSAAI17)
   CDP-1,2-dianteisoheptadecanoylglycerol (14-methyl-hexadecanoyl, anteiso-C17) + Glycerol 3-phosphate → CMP + H+ + Phosphatidylglycerophosphate (14-methyl-hexadecanoyl, anteiso-C17)  (cytosol)
   Genes: Tepidimicrobiaceae_MAG_04__testmultiplegenomes.RAST.CDS.2083 or Tepidimicrobiaceae_MAG_04__testmultiplegenomes.RAST.CDS.96 or Tepidimicrobiaceae_MAG_04__testmultiplegenomes.RAST.CDS.1245

37. anteisopentadecanoyl-Diacylglycerol kinase (IAPDGK)
   1,2-Dianteisopentadecanoyl-sn-glycerol + ATP → ADP + H+ + 1,2-dianteisopentadecanoyl-sn-glycerol 3-phosphate (12-methyl-tetradecanoyl, anteiso-C15)  (cytosol)
   Genes: Tepidimicrobiaceae_MAG_04__testmultiplegenomes.RAST.CDS.1480

38. anteisopentadecanoyl-phosphatidate cytidylyltransferase (DASYNAI15)
   CTP + H+ + 1,2-dianteisopentadecanoyl-sn-glycerol 3-phosphate (12-methyl-tetradecanoyl, anteiso-C15) → CDP-1,2-dianteisopentadecanoylglycerol (12-methyl-tetradecanoyl, anteiso-C15) + Diphosphate  (cytosol)
   Genes: Tepidimicrobiaceae_MAG_04__testmultiplegenomes.RAST.CDS.329

39. anteisopentadecanoyl-CDPdiacylglycerolsn-glycerol-3-phosphate 3-phosphatidyltransferase (PGSAAI15)
   CDP-1,2-dianteisopentadecanoylglycerol (12-methyl-tetradecanoyl, anteiso-C15) + Glycerol 3-phosphate → CMP + H+ + Phosphatidylglycerophosphate (12-methyl-tetradecanoyl, anteiso-C15)  (cytosol)
   Genes: Tepidimicrobiaceae_MAG_04__testmultiplegenomes.RAST.CDS.96 or Tepidimicrobiaceae_MAG_04__testmultiplegenomes.RAST.CDS.2083 or Tepidimicrobiaceae_MAG_04__testmultiplegenomes.RAST.CDS.1245

40. isoheptadecanoyl-Diacylglycerol kinase (IHDGK)
   1,2-Diisoheptadecanoyl-sn-glycerol + ATP → ADP + H+ + 1,2-diisoheptadecanoyl-sn-glycerol 3-phosphate (15-methyl-hexadecanoyl, iso-C17)  (cytosol)
   Genes: Tepidimicrobiaceae_MAG_04__testmultiplegenomes.RAST.CDS.1480

41. isoheptadecanoyl-phosphatidate cytidylyltransferase (DASYNI17)
   CTP + H+ + 1,2-diisoheptadecanoyl-sn-glycerol 3-phosphate (15-methyl-hexadecanoyl, iso-C17) → CDP-1,2-diisoheptadecanoylglycerol (15-methyl-hexadecanoyl, iso-C17) + Diphosphate  (cytosol)
   Genes: Tepidimicrobiaceae_MAG_04__testmultiplegenomes.RAST.CDS.329

42. isoheptadecanoyl-CDPdiacylglycerolsn-glycerol-3-phosphate 3-phosphatidyltransferase (PGSAI17)
   CDP-1,2-diisoheptadecanoylglycerol (15-methyl-hexadecanoyl, iso-C17) + Glycerol 3-phosphate → CMP + H+ + Phosphatidylglycerophosphate (15-methyl-hexadecanoyl, iso-C17)  (cytosol)
   Genes: Tepidimicrobiaceae_MAG_04__testmultiplegenomes.RAST.CDS.96 or Tepidimicrobiaceae_MAG_04__testmultiplegenomes.RAST.CDS.2083 or Tepidimicrobiaceae_MAG_04__testmultiplegenomes.RAST.CDS.1245

43. isohexadecanoyl-Diacylglycerol kinase (IHXDGK)
   1,2-Diisohexadecanoyl-sn-glycerol + ATP → ADP + H+ + 1,2-diisohexadecanoyl-sn-glycerol 3-phosphate (14-methyl-pentadecanoyl, iso-C16)  (cytosol)
   Genes: Tepidimicrobiaceae_MAG_04__testmultiplegenomes.RAST.CDS.1480

44. isohexadecanoyl-phosphatidate cytidylyltransferase (DASYNI16)
   CTP + H+ + 1,2-diisohexadecanoyl-sn-glycerol 3-phosphate (14-methyl-pentadecanoyl, iso-C16) → CDP-1,2-diisohexadecanoylglycerol (14-methyl-pentadecanoyl, iso-C16) + Diphosphate  (cytosol)
   Genes: Tepidimicrobiaceae_MAG_04__testmultiplegenomes.RAST.CDS.329

45. isohexadecanoyl-CDPdiacylglycerolsn-glycerol-3-phosphate 3-phosphatidyltransferase (PGSAI16)
   CDP-1,2-diisohexadecanoylglycerol (14-methyl-pentadecanoyl, iso-C16) + Glycerol 3-phosphate → CMP + H+ + Phosphatidylglycerophosphate (14-methylpentadecanoyl, iso-C16)  (cytosol)
   Genes: Tepidimicrobiaceae_MAG_04__testmultiplegenomes.RAST.CDS.1245 or Tepidimicrobiaceae_MAG_04__testmultiplegenomes.RAST.CDS.96 or Tepidimicrobiaceae_MAG_04__testmultiplegenomes.RAST.CDS.2083

46. isopentadecanoyl-Diacylglycerol kinase (IPDGK)
   1,2-Diisopentadecanoyl-sn-glycerol + ATP → ADP + H+ + 1,2-diisopentadecanoyl-sn-glycerol 3-phosphate (13-methyl-tetradecanoyl, iso-C15)  (cytosol)
   Genes: Tepidimicrobiaceae_MAG_04__testmultiplegenomes.RAST.CDS.1480

47. isopentadecanoyl-phosphatidate cytidylyltransferase (DASYNI15)
   CTP + H+ + 1,2-diisopentadecanoyl-sn-glycerol 3-phosphate (13-methyl-tetradecanoyl, iso-C15) → CDP-1,2-diisopentadecanoylglycerol (13-methyl-tetradecanoyl, iso-C15) + Diphosphate  (cytosol)
   Genes: Tepidimicrobiaceae_MAG_04__testmultiplegenomes.RAST.CDS.329

48. isopentadecanoyl-CDPdiacylglycerolsn-glycerol-3-phosphate 3-phosphatidyltransferase (PGSAI15)
   CDP-1,2-diisopentadecanoylglycerol (13-methyl-tetradecanoyl, iso-C15) + Glycerol 3-phosphate → CMP + H+ + Phosphatidylglycerophosphate (13-methyltetradecanoyl, iso-C15)  (cytosol)
   Genes: Tepidimicrobiaceae_MAG_04__testmultiplegenomes.RAST.CDS.1245 or Tepidimicrobiaceae_MAG_04__testmultiplegenomes.RAST.CDS.2083 or Tepidimicrobiaceae_MAG_04__testmultiplegenomes.RAST.CDS.96

49. isotetradecanoyl-Diacylglycerol kinase (ITDGK)
   1,2-Diisotetradecanoyl-sn-glycerol + ATP → ADP + H+ + 1,2-diisotetradecanoyl-sn-glycerol 3-phosphate (12-methyl-tridecanoyl, iso-C14)  (cytosol)
   Genes: Tepidimicrobiaceae_MAG_04__testmultiplegenomes.RAST.CDS.1480

50. isotetradecanoyl-phosphatidate cytidylyltransferase (DASYNI14)
   CTP + H+ + 1,2-diisotetradecanoyl-sn-glycerol 3-phosphate (12-methyl-tridecanoyl, iso-C14) → CDP-1,2-diisotetradecanoylglycerol (12-methyl-tridecanoyl, iso-C14) + Diphosphate  (cytosol)
   Genes: Tepidimicrobiaceae_MAG_04__testmultiplegenomes.RAST.CDS.329

51. isotetradecanoyl-CDPdiacylglycerolsn-glycerol-3-phosphate 3-phosphatidyltransferase (PGSAI14)
   CDP-1,2-diisotetradecanoylglycerol (12-methyl-tridecanoyl, iso-C14) + Glycerol 3-phosphate → CMP + H+ + Phosphatidylglycerophosphate (12-methyltridecanoyl, iso-C14)  (cytosol)
   Genes: Tepidimicrobiaceae_MAG_04__testmultiplegenomes.RAST.CDS.96 or Tepidimicrobiaceae_MAG_04__testmultiplegenomes.RAST.CDS.2083 or Tepidimicrobiaceae_MAG_04__testmultiplegenomes.RAST.CDS.1245

52. Malonyl-ACP synthase (MALACPS)
   Acetoacetyl-ACP + CO2 + CoA → Acetyl-CoA + H+ + Malonyl-[acyl-carrier protein]  (cytosol)
   Genes: Tepidimicrobiaceae_MAG_04__testmultiplegenomes.RAST.CDS.1181 or Tepidimicrobiaceae_MAG_04__testmultiplegenomes.RAST.CDS.16